One subsystem of AGORA2 Shigella sonnei str Moseley, a genome-scale metabolic model of Shigella sonnei str Moseley, version 2.01: 1073 reactions (part 1 of 6).

reaction | equation | compartment | EC | gene rule | PMID
1,5-Diaminopentane diffusion extracellular to periplasm | 1,5-Diaminopentane [extracellular space] <=> 1,5-Diaminopentane [periplasm] | several | - | - | -
Lysine/Cadaverine antiporter, periplasmatic | 1,5-Diaminopentane [cytosol] + proton [periplasm] + L-lysine [periplasm] <=> 1,5-Diaminopentane [periplasm] + proton [cytosol] + L-lysine [cytosol] | several | - | - | -
L-lysine transport out via proton antiport (cytoplasm to extracellular), periplasmatic | proton [periplasm] + L-lysine [cytosol] => proton [cytosol] + L-lysine [periplasm] | several | - | - | -
L-lysine diffusion extracellular to periplasm | L-lysine [extracellular space] <=> L-lysine [periplasm] | several | - | - | -
1-hydroxy S-ibuprofen-glucuronide diffusion extracellular to periplasm | 1-hydroxy S-ibuprofen-glucuronide [extracellular space] <=> 1-hydroxy S-ibuprofen-glucuronide [periplasm] | several | - | - | -
Glucuronate transport in via proton symport (in),1-hydroxy S-ibuprofen-glucuronide, periplasmatic | 1-hydroxy S-ibuprofen-glucuronide [periplasm] + proton [periplasm] => 1-hydroxy S-ibuprofen-glucuronide [cytosol] + proton [cytosol] | several | - | - | -
beta-glucuronidase reaction product export,1-hydroxy S-ibuprofen, periplasmatic | 1-hydroxy S-ibuprofen [cytosol] => 1-hydroxy S-ibuprofen [periplasm] | several | - | - | -
1-hydroxy S-ibuprofen diffusion extracellular to periplasm | 1-hydroxy S-ibuprofen [extracellular space] <=> 1-hydroxy S-ibuprofen [periplasm] | several | - | - | -
1-OH-midazolam-glucuronide diffusion extracellular to periplasm | 1-OH-midazolam-glucuronide [extracellular space] <=> 1-OH-midazolam-glucuronide [periplasm] | several | - | - | -
Glucuronate transport in via proton symport 1-OH-midazolam-glucuronide, periplasmatic | 1-OH-midazolam-glucuronide [periplasm] + proton [periplasm] => 1-OH-midazolam-glucuronide [cytosol] + proton [cytosol] | several | - | - | -
beta-glucuronidase reaction product export 1-OH-midazolam, periplasmatic | 1-OH-midazolam [cytosol] => 1-OH-midazolam [periplasm] | several | - | - | -
1-OH-midazolam diffusion extracellular to periplasm | 1-OH-midazolam [extracellular space] <=> 1-OH-midazolam [periplasm] | several | - | - | -
2-Dehydro-3-deoxy-D-gluconate diffusion extracellular to periplasm | 2-Dehydro-3-deoxy-D-gluconate [extracellular space] <=> 2-Dehydro-3-deoxy-D-gluconate [periplasm] | several | - | - | -
2-dehydro-3-deoxy-D-gluconate transport via proton symport, reversible, periplasmatic | 2-Dehydro-3-deoxy-D-gluconate [periplasm] + proton [periplasm] <=> 2-Dehydro-3-deoxy-D-gluconate [cytosol] + proton [cytosol] | several | - | - | -
2-Demethylmenaquinone 8 diffusion extracellular to periplasm | 2-Demethylmenaquinone 8 [extracellular space] <=> 2-Demethylmenaquinone 8 [periplasm] | several | - | - | -
2-Demethylmenaquinone 8 uptake via ABC transporter, periplasmatic | 2-Demethylmenaquinone 8 [periplasm] + ATP [cytosol] + Water [cytosol] => 2-Demethylmenaquinone 8 [cytosol] + ADP [cytosol] + proton [cytosol] + hydrogenphosphate [cytosol] | several | - | - | -
2-hydroxy-atorvastatin-acyl-glucuronide diffusion extracellular to periplasm | 2-hydroxy-atorvastatin-acyl-glucuronide [extracellular space] <=> 2-hydroxy-atorvastatin-acyl-glucuronide [periplasm] | several | - | - | -
Glucuronate transport in via proton symport 2-hydroxy-atorvastatin-acyl-glucuronide, periplasmatic | 2-hydroxy-atorvastatin-acyl-glucuronide [periplasm] + proton [periplasm] => 2-hydroxy-atorvastatin-acyl-glucuronide [cytosol] + proton [cytosol] | several | - | - | -
beta-glucuronidase reaction product export 2-hydroxy-atorvastatin-acid / ortho-hydroxy-atorvastatin acid, periplasmatic | 2-hydroxy-atorvastatin-acid / ortho-hydroxy-atorvastatin acid [cytosol] => 2-hydroxy-atorvastatin-acid / ortho-hydroxy-atorvastatin acid [periplasm] | several | - | - | -
2-hydroxy-atorvastatin-acid / ortho-hydroxy-atorvastatin acid diffusion extracellular to periplasm | 2-hydroxy-atorvastatin-acid / ortho-hydroxy-atorvastatin acid [extracellular space] <=> 2-hydroxy-atorvastatin-acid / ortho-hydroxy-atorvastatin acid [periplasm] | several | - | - | -
2-hydroxy-atorvastatin-lactone-glucuronide diffusion extracellular to periplasm | 2-hydroxy-atorvastatin-lactone-glucuronide [extracellular space] <=> 2-hydroxy-atorvastatin-lactone-glucuronide [periplasm] | several | - | - | -
Glucuronate transport in via proton symport 2-hydroxy-atorvastatin-lactone-glucuronide, periplasmatic | 2-hydroxy-atorvastatin-lactone-glucuronide [periplasm] + proton [periplasm] => 2-hydroxy-atorvastatin-lactone-glucuronide [cytosol] + proton [cytosol] | several | - | - | -
beta-glucuronidase reaction product export 2-hydroxy-atorvastatin-lactone / ortho-hydroxy-atorvastatin lactone, periplasmatic | 2-hydroxy-atorvastatin-lactone / ortho-hydroxy-atorvastatin lactone [cytosol] => 2-hydroxy-atorvastatin-lactone / ortho-hydroxy-atorvastatin lactone [periplasm] | several | - | - | -
2-hydroxy-atorvastatin-lactone / ortho-hydroxy-atorvastatin lactone diffusion extracellular to periplasm | 2-hydroxy-atorvastatin-lactone / ortho-hydroxy-atorvastatin lactone [extracellular space] <=> 2-hydroxy-atorvastatin-lactone / ortho-hydroxy-atorvastatin lactone [periplasm] | several | - | - | -
2-hydroxy S-ibuprofen-glucuronide diffusion extracellular to periplasm | 2-hydroxy S-ibuprofen-glucuronide [extracellular space] <=> 2-hydroxy S-ibuprofen-glucuronide [periplasm] | several | - | - | -
Glucuronate transport in via proton symport (in),2-hydroxy S-ibuprofen-glucuronide, periplasmatic | 2-hydroxy S-ibuprofen-glucuronide [periplasm] + proton [periplasm] => 2-hydroxy S-ibuprofen-glucuronide [cytosol] + proton [cytosol] | several | - | - | -
beta-glucuronidase reaction product export,2-hydroxy-S-ibuprofen, periplasmatic | 2-hydroxy-S-ibuprofen [cytosol] => 2-hydroxy-S-ibuprofen [periplasm] | several | - | - | -
2-hydroxy-S-ibuprofen diffusion extracellular to periplasm | 2-hydroxy-S-ibuprofen [extracellular space] <=> 2-hydroxy-S-ibuprofen [periplasm] | several | - | - | -
2-Hydroxy Carbamazepine Glucuronide diffusion extracellular to periplasm | 2-Hydroxy Carbamazepine Glucuronide [extracellular space] <=> 2-Hydroxy Carbamazepine Glucuronide [periplasm] | several | - | - | -
Glucuronate transport in via proton symport 2-Hydroxy Carbamazepine Glucuronide, periplasmatic | 2-Hydroxy Carbamazepine Glucuronide [periplasm] + proton [periplasm] => 2-Hydroxy Carbamazepine Glucuronide [cytosol] + proton [cytosol] | several | - | - | -
beta-glucuronidase reaction product export 2-Hydroxycarbamazepine, periplasmatic | 2-Hydroxycarbamazepine [cytosol] => 2-Hydroxycarbamazepine [periplasm] | several | - | - | -
2-Hydroxycarbamazepine diffusion extracellular to periplasm | 2-Hydroxycarbamazepine [extracellular space] <=> 2-Hydroxycarbamazepine [periplasm] | several | - | - | -
2-Hydroxymetronidazole Glucuronide diffusion extracellular to periplasm | 2-Hydroxymetronidazole Glucuronide [extracellular space] <=> 2-Hydroxymetronidazole Glucuronide [periplasm] | several | - | - | -
Glucuronate transport in via proton symport 2-Hydroxymetronidazole Glucuronide, periplasmatic | 2-Hydroxymetronidazole Glucuronide [periplasm] + proton [periplasm] => 2-Hydroxymetronidazole Glucuronide [cytosol] + proton [cytosol] | several | - | - | -
beta-glucuronidase reaction product export 2-Hydroxymetronidazole, periplasmatic | 2-Hydroxymetronidazole [cytosol] => 2-Hydroxymetronidazole [periplasm] | several | - | - | -
2-Hydroxymetronidazole diffusion extracellular to periplasm | 2-Hydroxymetronidazole [extracellular space] <=> 2-Hydroxymetronidazole [periplasm] | several | - | - | -
(3,4-dihydroxyphenyl)acetate diffusion extracellular to periplasm | (3,4-dihydroxyphenyl)acetate [extracellular space] <=> (3,4-dihydroxyphenyl)acetate [periplasm] | several | - | - | -
(3,4-dihydroxyphenyl)acetate transport in via proton symport reversible, periplasmatic | (3,4-dihydroxyphenyl)acetate [periplasm] + proton [periplasm] <=> (3,4-dihydroxyphenyl)acetate [cytosol] + proton [cytosol] | several | - | - | -
L-dopa diffusion extracellular to periplasm | L-dopa [extracellular space] <=> L-dopa [periplasm] | several | - | - | -
L-Dopa/Dopamine antiport, periplasmatic | L-dopa [periplasm] + Dopamine [cytosol] <=> L-dopa [cytosol] + Dopamine [periplasm] | several | - | - | -
Dopamine diffusion extracellular to periplasm | Dopamine [extracellular space] <=> Dopamine [periplasm] | several | - | - | -
3-hydroxy S-ibuprofen-glucuronide diffusion extracellular to periplasm | 3-hydroxy S-ibuprofen-glucuronide [extracellular space] <=> 3-hydroxy S-ibuprofen-glucuronide [periplasm] | several | - | - | -
Glucuronate transport in via proton symport (in),3-hydroxy S-ibuprofen-glucuronide, periplasmatic | 3-hydroxy S-ibuprofen-glucuronide [periplasm] + proton [periplasm] => 3-hydroxy S-ibuprofen-glucuronide [cytosol] + proton [cytosol] | several | - | - | -
beta-glucuronidase reaction product export,3-hydroxy S-ibuprofen, periplasmatic | 3-hydroxy S-ibuprofen [cytosol] => 3-hydroxy S-ibuprofen [periplasm] | several | - | - | -
3-hydroxy S-ibuprofen diffusion extracellular to periplasm | 3-hydroxy S-ibuprofen [extracellular space] <=> 3-hydroxy S-ibuprofen [periplasm] | several | - | - | -
beta-glucuronidase reaction product export 3-methoxy-acetaminophen, periplasmatic | 3-methoxy-acetaminophen [cytosol] => 3-methoxy-acetaminophen [periplasm] | several | - | - | -
3-methoxy-acetaminophen diffusion extracellular to periplasm | 3-methoxy-acetaminophen [extracellular space] <=> 3-methoxy-acetaminophen [periplasm] | several | - | - | -
3-Hydroxy Carbamazepine Glucuronide diffusion extracellular to periplasm | 3-Hydroxy Carbamazepine Glucuronide [extracellular space] <=> 3-Hydroxy Carbamazepine Glucuronide [periplasm] | several | - | - | -
Glucuronate transport in via proton symport 3-Hydroxy Carbamazepine Glucuronide, periplasmatic | 3-Hydroxy Carbamazepine Glucuronide [periplasm] + proton [periplasm] => 3-Hydroxy Carbamazepine Glucuronide [cytosol] + proton [cytosol] | several | - | - | -
beta-glucuronidase reaction product export 3-Hydroxycarbamazepine, periplasmatic | 3-Hydroxycarbamazepine [cytosol] => 3-Hydroxycarbamazepine [periplasm] | several | - | - | -
3-Hydroxycarbamazepine diffusion extracellular to periplasm | 3-Hydroxycarbamazepine [extracellular space] <=> 3-Hydroxycarbamazepine [periplasm] | several | - | - | -
3-Hydroxydesloratadine Glucuronide diffusion extracellular to periplasm | 3-Hydroxydesloratadine Glucuronide [extracellular space] <=> 3-Hydroxydesloratadine Glucuronide [periplasm] | several | - | - | -
Glucuronate transport in via proton symport 3-Hydroxydesloratadine Glucuronide, periplasmatic | 3-Hydroxydesloratadine Glucuronide [periplasm] + proton [periplasm] => 3-Hydroxydesloratadine Glucuronide [cytosol] + proton [cytosol] | several | - | - | -
beta-glucuronidase reaction product export 3-Hydroxydesloratadine, periplasmatic | 3-Hydroxydesloratadine [cytosol] => 3-Hydroxydesloratadine [periplasm] | several | - | - | -
3-Hydroxydesloratadine diffusion extracellular to periplasm | 3-Hydroxydesloratadine [extracellular space] <=> 3-Hydroxydesloratadine [periplasm] | several | - | - | -
3-Hydroxy N-Desethylamiodarone Glucuronide (3-Hydroxy_MDEA_Glc) (M15) diffusion extracellular to periplasm | 3-Hydroxy N-Desethylamiodarone Glucuronide (3-Hydroxy_MDEA_Glc) (M15) [extracellular space] <=> 3-Hydroxy N-Desethylamiodarone Glucuronide (3-Hydroxy_MDEA_Glc) (M15) [periplasm] | several | - | - | -
Glucuronate transport in via proton symport 3-Hydroxy N-Desethylamiodarone Glucuronide (3-Hydroxy_MDEA_Glc) (M15), periplasmatic | 3-Hydroxy N-Desethylamiodarone Glucuronide (3-Hydroxy_MDEA_Glc) (M15) [periplasm] + proton [periplasm] => 3-Hydroxy N-Desethylamiodarone Glucuronide (3-Hydroxy_MDEA_Glc) (M15) [cytosol] + proton [cytosol] | several | - | - | -
beta-glucuronidase reaction product export 3-Hydroxy N-Desethylamiodarone (3-Hydroxy_MDEA) (M8), periplasmatic | 3-Hydroxy N-Desethylamiodarone (3-Hydroxy_MDEA) (M8) [cytosol] => 3-Hydroxy N-Desethylamiodarone (3-Hydroxy_MDEA) (M8) [periplasm] | several | - | - | -
3-Hydroxy N-Desethylamiodarone (3-Hydroxy_MDEA) (M8) diffusion extracellular to periplasm | 3-Hydroxy N-Desethylamiodarone (3-Hydroxy_MDEA) (M8) [extracellular space] <=> 3-Hydroxy N-Desethylamiodarone (3-Hydroxy_MDEA) (M8) [periplasm] | several | - | - | -
3-Hydroxymorphinan O-Glucuronide diffusion extracellular to periplasm | 3-Hydroxymorphinan O-Glucuronide [extracellular space] <=> 3-Hydroxymorphinan O-Glucuronide [periplasm] | several | - | - | -
Glucuronate transport in via proton symport 3-Hydroxymorphinan O-Glucuronide, periplasmatic | 3-Hydroxymorphinan O-Glucuronide [periplasm] + proton [periplasm] => 3-Hydroxymorphinan O-Glucuronide [cytosol] + proton [cytosol] | several | - | - | -
beta-glucuronidase reaction product export 3-Hydroxymorphinan, periplasmatic | 3-Hydroxymorphinan [cytosol] => 3-Hydroxymorphinan [periplasm] | several | - | - | -
3-Hydroxymorphinan diffusion extracellular to periplasm | 3-Hydroxymorphinan [extracellular space] <=> 3-Hydroxymorphinan [periplasm] | several | - | - | -
4-Aminobutanoate diffusion extracellular to periplasm | 4-Aminobutanoate [extracellular space] <=> 4-Aminobutanoate [periplasm] | several | - | - | -
4-aminobutyrate reversible transport in via proton symport, irreversible, periplasmatic | 4-Aminobutanoate [periplasm] + proton [periplasm] => 4-Aminobutanoate [cytosol] + proton [cytosol] | several | - | - | -
4-aminobutyrate/glutamate antiport, periplasmatic | 4-Aminobutanoate [cytosol] + L-glutamate [periplasm] <=> 4-Aminobutanoate [periplasm] + L-glutamate [cytosol] | several | - | - | -
4-Dehydroxytempol 1-O-Glucuronide diffusion extracellular to periplasm | 4-Dehydroxytempol 1-O-Glucuronide [extracellular space] <=> 4-Dehydroxytempol 1-O-Glucuronide [periplasm] | several | - | - | -
Glucuronate transport in via proton symport 4-Dehydroxytempol 1-O-Glucuronide, periplasmatic | 4-Dehydroxytempol 1-O-Glucuronide [periplasm] + proton [periplasm] => 4-Dehydroxytempol 1-O-Glucuronide [cytosol] + proton [cytosol] | several | - | - | -
beta-glucuronidase reaction product export 4-Dehydroxytempol, periplasmatic | 4-Dehydroxytempol [cytosol] => 4-Dehydroxytempol [periplasm] | several | - | - | -
4-Dehydroxytempol diffusion extracellular to periplasm | 4-Dehydroxytempol [extracellular space] <=> 4-Dehydroxytempol [periplasm] | several | - | - | -
4-OH-midazolam-glucuronide diffusion extracellular to periplasm | 4-OH-midazolam-glucuronide [extracellular space] <=> 4-OH-midazolam-glucuronide [periplasm] | several | - | - | -
Glucuronate transport in via proton symport 4-OH-midazolam-glucuronide, periplasmatic | 4-OH-midazolam-glucuronide [periplasm] + proton [periplasm] => 4-OH-midazolam-glucuronide [cytosol] + proton [cytosol] | several | - | - | -
beta-glucuronidase reaction product export 4-OH-midazolam, periplasmatic | 4-OH-midazolam [cytosol] => 4-OH-midazolam [periplasm] | several | - | - | -
4-OH-midazolam diffusion extracellular to periplasm | 4-OH-midazolam [extracellular space] <=> 4-OH-midazolam [periplasm] | several | - | - | -
4-Hydroxydiclofenac Glucuronide diffusion extracellular to periplasm | 4-Hydroxydiclofenac Glucuronide [extracellular space] <=> 4-Hydroxydiclofenac Glucuronide [periplasm] | several | - | - | -
Glucuronate transport in via proton symport 4-Hydroxydiclofenac Glucuronide, periplasmatic | 4-Hydroxydiclofenac Glucuronide [periplasm] + proton [periplasm] => 4-Hydroxydiclofenac Glucuronide [cytosol] + proton [cytosol] | several | - | - | -
beta-glucuronidase reaction product export 4-Hydroxydiclofenac, periplasmatic | 4-Hydroxydiclofenac [cytosol] => 4-Hydroxydiclofenac [periplasm] | several | - | - | -
4-Hydroxydiclofenac diffusion extracellular to periplasm | 4-Hydroxydiclofenac [extracellular space] <=> 4-Hydroxydiclofenac [periplasm] | several | - | - | -
4-Hydroxybenzyl Ketoprofen Glucuronide diffusion extracellular to periplasm | 4-Hydroxybenzyl Ketoprofen Glucuronide [extracellular space] <=> 4-Hydroxybenzyl Ketoprofen Glucuronide [periplasm] | several | - | - | -
Glucuronate transport in via proton symport 4-Hydroxybenzyl Ketoprofen Glucuronide, periplasmatic | 4-Hydroxybenzyl Ketoprofen Glucuronide [periplasm] + proton [periplasm] => 4-Hydroxybenzyl Ketoprofen Glucuronide [cytosol] + proton [cytosol] | several | - | - | -
beta-glucuronidase reaction product export 4-Hydroxybenzyl Ketoprofen, periplasmatic | 4-Hydroxybenzyl Ketoprofen [cytosol] => 4-Hydroxybenzyl Ketoprofen [periplasm] | several | - | - | -
4-Hydroxybenzyl Ketoprofen diffusion extracellular to periplasm | 4-Hydroxybenzyl Ketoprofen [extracellular space] <=> 4-Hydroxybenzyl Ketoprofen [periplasm] | several | - | - | -
4-Hydroxy Levamisole Glucuronide diffusion extracellular to periplasm | 4-Hydroxy Levamisole Glucuronide [extracellular space] <=> 4-Hydroxy Levamisole Glucuronide [periplasm] | several | - | - | -
Glucuronate transport in via proton symport 4-Hydroxy Levamisole Glucuronide, periplasmatic | 4-Hydroxy Levamisole Glucuronide [periplasm] + proton [periplasm] => 4-Hydroxy Levamisole Glucuronide [cytosol] + proton [cytosol] | several | - | - | -
beta-glucuronidase reaction product export 4-Hydroxy Levamisole (M1), periplasmatic | 4-Hydroxy Levamisole (M1) [cytosol] => 4-Hydroxy Levamisole (M1) [periplasm] | several | - | - | -
4-Hydroxy Levamisole (M1) diffusion extracellular to periplasm | 4-Hydroxy Levamisole (M1) [extracellular space] <=> 4-Hydroxy Levamisole (M1) [periplasm] | several | - | - | -
4-Hydroxymethamphetamine Glucuronide diffusion extracellular to periplasm | 4-Hydroxymethamphetamine Glucuronide [extracellular space] <=> 4-Hydroxymethamphetamine Glucuronide [periplasm] | several | - | - | -
Glucuronate transport in via proton symport 4-Hydroxymethamphetamine Glucuronide, periplasmatic | 4-Hydroxymethamphetamine Glucuronide [periplasm] + proton [periplasm] => 4-Hydroxymethamphetamine Glucuronide [cytosol] + proton [cytosol] | several | - | - | -
beta-glucuronidase reaction product export 4-Hydroxymethamphetamine, periplasmatic | 4-Hydroxymethamphetamine [cytosol] => 4-Hydroxymethamphetamine [periplasm] | several | - | - | -
4-Hydroxymethamphetamine diffusion extracellular to periplasm | 4-Hydroxymethamphetamine [extracellular space] <=> 4-Hydroxymethamphetamine [periplasm] | several | - | - | -
4-Hydroxypropranolol Glucuronide diffusion extracellular to periplasm | 4-Hydroxypropranolol Glucuronide [extracellular space] <=> 4-Hydroxypropranolol Glucuronide [periplasm] | several | - | - | -
Glucuronate transport in via proton symport 4-Hydroxypropranolol Glucuronide, periplasmatic | 4-Hydroxypropranolol Glucuronide [periplasm] + proton [periplasm] => 4-Hydroxypropranolol Glucuronide [cytosol] + proton [cytosol] | several | - | - | -
beta-glucuronidase reaction product export 4-Hydroxypropanolol, periplasmatic | 4-Hydroxypropanolol [cytosol] => 4-Hydroxypropanolol [periplasm] | several | - | - | -
4-Hydroxypropanolol diffusion extracellular to periplasm | 4-Hydroxypropanolol [extracellular space] <=> 4-Hydroxypropanolol [periplasm] | several | - | - | -
4-Hydroxy Triazolam Glucuronide diffusion extracellular to periplasm | 4-Hydroxy Triazolam Glucuronide [extracellular space] <=> 4-Hydroxy Triazolam Glucuronide [periplasm] | several | - | - | -
Glucuronate transport in via proton symport 4-Hydroxy Triazolam Glucuronide, periplasmatic | 4-Hydroxy Triazolam Glucuronide [periplasm] + proton [periplasm] => 4-Hydroxy Triazolam Glucuronide [cytosol] + proton [cytosol] | several | - | - | -
beta-glucuronidase reaction product export 4-Hydroxytriazolam, periplasmatic | 4-Hydroxytriazolam [cytosol] => 4-Hydroxytriazolam [periplasm] | several | - | - | -
4-Hydroxytriazolam diffusion extracellular to periplasm | 4-Hydroxytriazolam [extracellular space] <=> 4-Hydroxytriazolam [periplasm] | several | - | - | -
4-Hydroxyvoriconazole Glucuronide diffusion extracellular to periplasm | 4-Hydroxyvoriconazole Glucuronide [extracellular space] <=> 4-Hydroxyvoriconazole Glucuronide [periplasm] | several | - | - | -
Glucuronate transport in via proton symport 4-Hydroxyvoriconazole Glucuronide, periplasmatic | 4-Hydroxyvoriconazole Glucuronide [periplasm] + proton [periplasm] => 4-Hydroxyvoriconazole Glucuronide [cytosol] + proton [cytosol] | several | - | - | -
beta-glucuronidase reaction product export 4-Hydroxyvoriconazole, periplasmatic | 4-Hydroxyvoriconazole [cytosol] => 4-Hydroxyvoriconazole [periplasm] | several | - | - | -
4-Hydroxyvoriconazole diffusion extracellular to periplasm | 4-Hydroxyvoriconazole [extracellular space] <=> 4-Hydroxyvoriconazole [periplasm] | several | - | - | -
5-aminosalicylic acid (Mesalamine) diffusion extracellular to periplasm | 5-Aminosalicylic Acid (Mesalamine) [extracellular space] <=> 5-Aminosalicylic Acid (Mesalamine) [periplasm] | several | - | - | -
5-aminosalicylic acid permease, periplasmatic | 5-Aminosalicylic Acid (Mesalamine) [periplasm] <=> 5-Aminosalicylic Acid (Mesalamine) [cytosol] | several | - | - | -
5-Fluorouracil diffusion extracellular to periplasm | 5-Fluorouracil [extracellular space] <=> 5-Fluorouracil [periplasm] | several | - | - | -
5-hydroxy-fluvastatin-glucuronide diffusion extracellular to periplasm | 5-hydroxy-fluvastatin-glucuronide [extracellular space] <=> 5-hydroxy-fluvastatin-glucuronide [periplasm] | several | - | - | -
Glucuronate transport in via proton symport 5-hydroxy-fluvastatin-glucuronide, periplasmatic | 5-hydroxy-fluvastatin-glucuronide [periplasm] + proton [periplasm] => 5-hydroxy-fluvastatin-glucuronide [cytosol] + proton [cytosol] | several | - | - | -
beta-glucuronidase reaction product export 5-hydroxy-fluvastatin, periplasmatic | 5-hydroxy-fluvastatin [cytosol] => 5-hydroxy-fluvastatin [periplasm] | several | - | - | -
5-hydroxy-fluvastatin diffusion extracellular to periplasm | 5-hydroxy-fluvastatin [extracellular space] <=> 5-hydroxy-fluvastatin [periplasm] | several | - | - | -
5-Hydroxy-Sulfapyridine-O-Glucuronide diffusion extracellular to periplasm | 5-Hydroxy-Sulfapyridine-O-Glucuronide [extracellular space] <=> 5-Hydroxy-Sulfapyridine-O-Glucuronide [periplasm] | several | - | - | -
Glucuronate transport in via proton symport 5-Hydroxy-Sulfapyridine-O-Glucuronide, periplasmatic | 5-Hydroxy-Sulfapyridine-O-Glucuronide [periplasm] + proton [periplasm] => 5-Hydroxy-Sulfapyridine-O-Glucuronide [cytosol] + proton [cytosol] | several | - | - | -
beta-glucuronidase reaction product export 5-Hydroxy-Sulfapyridine, periplasmatic | 5-Hydroxy-Sulfapyridine [cytosol] => 5-Hydroxy-Sulfapyridine [periplasm] | several | - | - | -
5-Hydroxy-Sulfapyridine diffusion extracellular to periplasm | 5-Hydroxy-Sulfapyridine [extracellular space] <=> 5-Hydroxy-Sulfapyridine [periplasm] | several | - | - | -
6-beta-OH-gliclazide-glucuronide diffusion extracellular to periplasm | 6-beta-OH-gliclazide-glucuronide [extracellular space] <=> 6-beta-OH-gliclazide-glucuronide [periplasm] | several | - | - | -
Glucuronate transport in via proton symport 6-beta-OH-gliclazide-glucuronide, periplasmatic | 6-beta-OH-gliclazide-glucuronide [periplasm] + proton [periplasm] => 6-beta-OH-gliclazide-glucuronide [cytosol] + proton [cytosol] | several | - | - | -
beta-glucuronidase reaction product export 6-beta-OH-gliclazide, periplasmatic | 6-beta-OH-gliclazide [cytosol] => 6-beta-OH-gliclazide [periplasm] | several | - | - | -
6-beta-OH-gliclazide diffusion extracellular to periplasm | 6-beta-OH-gliclazide [extracellular space] <=> 6-beta-OH-gliclazide [periplasm] | several | - | - | -
6-hydroxy-fluvastatin-glucuronide diffusion extracellular to periplasm | 6-hydroxy-fluvastatin-glucuronide [extracellular space] <=> 6-hydroxy-fluvastatin-glucuronide [periplasm] | several | - | - | -
Glucuronate transport in via proton symport 6-hydroxy-fluvastatin-glucuronide, periplasmatic | 6-hydroxy-fluvastatin-glucuronide [periplasm] + proton [periplasm] => 6-hydroxy-fluvastatin-glucuronide [cytosol] + proton [cytosol] | several | - | - | -
beta-glucuronidase reaction product export 6-hydroxy-fluvastatin, periplasmatic | 6-hydroxy-fluvastatin [cytosol] => 6-hydroxy-fluvastatin [periplasm] | several | - | - | -
6-hydroxy-fluvastatin diffusion extracellular to periplasm | 6-hydroxy-fluvastatin [extracellular space] <=> 6-hydroxy-fluvastatin [periplasm] | several | - | - | -
7-Aminoclonazepam diffusion extracellular to periplasm | 7-Aminoclonazepam [extracellular space] <=> 7-Aminoclonazepam [periplasm] | several | - | - | -
7-beta-OH-gliclazide-glucuronide diffusion extracellular to periplasm | 7-beta-OH-gliclazide-glucuronide [extracellular space] <=> 7-beta-OH-gliclazide-glucuronide [periplasm] | several | - | - | -
Glucuronate transport in via proton symport (in),7-beta-OH-gliclazide-glucuronide, periplasmatic | 7-beta-OH-gliclazide-glucuronide [periplasm] + proton [periplasm] => 7-beta-OH-gliclazide-glucuronide [cytosol] + proton [cytosol] | several | - | - | -
beta-glucuronidase reaction product export,7-beta-OH-gliclazide, periplasmatic | 7-beta-OH-gliclazide [cytosol] => 7-beta-OH-gliclazide [periplasm] | several | - | - | -
7-beta-OH-gliclazide diffusion extracellular to periplasm | 7-beta-OH-gliclazide [extracellular space] <=> 7-beta-OH-gliclazide [periplasm] | several | - | - | -
7-hydroxy-Efavirenz Glucuronide diffusion extracellular to periplasm | 7-hydroxy-Efavirenz Glucuronide [extracellular space] <=> 7-hydroxy-Efavirenz Glucuronide [periplasm] | several | - | - | -
Glucuronate transport in via proton symport 7-hydroxy-Efavirenz Glucuronide, periplasmatic | 7-hydroxy-Efavirenz Glucuronide [periplasm] + proton [periplasm] => 7-hydroxy-Efavirenz Glucuronide [cytosol] + proton [cytosol] | several | - | - | -
beta-glucuronidase reaction product export 7-hydroxy-Efavirenz, periplasmatic | 7-hydroxy-Efavirenz [cytosol] => 7-hydroxy-Efavirenz [periplasm] | several | - | - | -
7-hydroxy-Efavirenz diffusion extracellular to periplasm | 7-hydroxy-Efavirenz [extracellular space] <=> 7-hydroxy-Efavirenz [periplasm] | several | - | - | -
8,14-Dihydroxyefavirenz Glucuronide diffusion extracellular to periplasm | 8,14-Dihydroxyefavirenz Glucuronide [extracellular space] <=> 8,14-Dihydroxyefavirenz Glucuronide [periplasm] | several | - | - | -
Glucuronate transport in via proton symport 8 14-Dihydroxyefavirenz Glucuronide, periplasmatic | 8,14-Dihydroxyefavirenz Glucuronide [periplasm] + proton [periplasm] => 8,14-Dihydroxyefavirenz Glucuronide [cytosol] + proton [cytosol] | several | - | - | -
beta-glucuronidase reaction product export 8 14-Dihydroxyefavirenz, periplasmatic | 8,14-Dihydroxyefavirenz [cytosol] => 8,14-Dihydroxyefavirenz [periplasm] | several | - | - | -
8,14-Dihydroxyefavirenz diffusion extracellular to periplasm | 8,14-Dihydroxyefavirenz [extracellular space] <=> 8,14-Dihydroxyefavirenz [periplasm] | several | - | - | -
8-hydroxy-Efavirenz Glucuronide diffusion extracellular to periplasm | 8-hydroxy-Efavirenz Glucuronide [extracellular space] <=> 8-hydroxy-Efavirenz Glucuronide [periplasm] | several | - | - | -
Glucuronate transport in via proton symport 8-hydroxy-Efavirenz Glucuronide, periplasmatic | 8-hydroxy-Efavirenz Glucuronide [periplasm] + proton [periplasm] => 8-hydroxy-Efavirenz Glucuronide [cytosol] + proton [cytosol] | several | - | - | -
beta-glucuronidase reaction product export 8-hydroxy-Efavirenz, periplasmatic | 8-hydroxy-Efavirenz [cytosol] => 8-hydroxy-Efavirenz [periplasm] | several | - | - | -
8-hydroxy-Efavirenz diffusion extracellular to periplasm | 8-hydroxy-Efavirenz [extracellular space] <=> 8-hydroxy-Efavirenz [periplasm] | several | - | - | -
N-Acetyl-5-Aminosalicylic Acid permease, periplasmatic | N-Acetyl-5-Aminosalicylic Acid [cytosol] <=> N-Acetyl-5-Aminosalicylic Acid [periplasm] | several | - | - | -
N-Acetyl-5-Aminosalicylic Acid diffusion extracellular to periplasm | N-Acetyl-5-Aminosalicylic Acid [extracellular space] <=> N-Acetyl-5-Aminosalicylic Acid [periplasm] | several | - | - | -
acetoacetate diffusion extracellular to periplasm | Acetoacetate [extracellular space] <=> Acetoacetate [periplasm] | several | - | - | -
Acetoacetate Transport via Proton Symport, periplasmatic | Acetoacetate [periplasm] + proton [periplasm] <=> Acetoacetate [cytosol] + proton [cytosol] | several | - | - | -
acetaldehyde diffusion extracellular to periplasm | Acetaldehyde [extracellular space] <=> Acetaldehyde [periplasm] | several | - | - | -
Acetaldehyde Reversible Transport, periplasmatic | Acetaldehyde [periplasm] <=> Acetaldehyde [cytosol] | several | - | - | -
N-acetyl-D-glucosamine diffusion extracellular to periplasm | N-acetyl-D-glucosamine [extracellular space] <=> N-acetyl-D-glucosamine [periplasm] | several | - | - | -
N-Acetyl-D-glucosamine transport via PEP:Pyr PTS, periplasmatic | N-acetyl-D-glucosamine [periplasm] + Phosphoenolpyruvate [cytosol] => N-acetyl-D-glucosamine 6-phosphate(2-) [cytosol] + Pyruvate [cytosol] | several | - | - | -
N-Acetylisoniazid permease, periplasmatic | N-Acetylisoniazid [cytosol] <=> N-Acetylisoniazid [periplasm] | several | - | - | -
N-Acetylisoniazid diffusion extracellular to periplasm | N-Acetylisoniazid [extracellular space] <=> N-Acetylisoniazid [periplasm] | several | - | - | -
Acetaminophen glucuronide diffusion extracellular to periplasm | Acetaminophen glucuronide [extracellular space] <=> Acetaminophen glucuronide [periplasm] | several | - | - | -
Glucuronate transport in via proton symport Acetaminophen glucuronide, periplasmatic | Acetaminophen glucuronide [periplasm] + proton [periplasm] => Acetaminophen glucuronide [cytosol] + proton [cytosol] | several | - | - | -
Acetaminophen Glucuronide diffusion extracellular to periplasm | Acetaminophen Glucuronide [extracellular space] <=> Acetaminophen Glucuronide [periplasm] | several | - | - | -
Glucuronate transport in via proton symport Acetaminophen Glucuronide, periplasmatic | Acetaminophen Glucuronide [periplasm] + proton [periplasm] => Acetaminophen Glucuronide [cytosol] + proton [cytosol] | several | - | - | -
beta-glucuronidase reaction product export Acetaminophen, periplasmatic | acetaminophen/ paracetamol [cytosol] => acetaminophen/ paracetamol [periplasm] | several | - | - | -
acetaminophen/ paracetamol diffusion extracellular to periplasm | acetaminophen/ paracetamol [extracellular space] <=> acetaminophen/ paracetamol [periplasm] | several | - | - | -
N-acetylneuraminate diffusion extracellular to periplasm | N-acetylneuraminate [extracellular space] <=> N-acetylneuraminate [periplasm] | several | - | - | -
N-acetylneuraminic acid uptake via ABC transporter, periplasmatic | N-acetylneuraminate [periplasm] + ATP [cytosol] + Water [cytosol] => N-acetylneuraminate [cytosol] + ADP [cytosol] + proton [cytosol] + hydrogenphosphate [cytosol] | several | - | - | -
Acetyl 4-Aminobenzoylglycine Glucuronide diffusion extracellular to periplasm | Acetyl 4-Aminobenzoylglycine Glucuronide [extracellular space] <=> Acetyl 4-Aminobenzoylglycine Glucuronide [periplasm] | several | - | - | -
Glucuronate transport in via proton symport Acetyl 4-Aminobenzoylglycine Glucuronide, periplasmatic | Acetyl 4-Aminobenzoylglycine Glucuronide [periplasm] + proton [periplasm] => Acetyl 4-Aminobenzoylglycine Glucuronide [cytosol] + proton [cytosol] | several | - | - | -
beta-glucuronidase reaction product export Acetyl 4-Aminobenzoylglycine, periplasmatic | Acetyl 4-Aminobenzoylglycine [cytosol] => Acetyl 4-Aminobenzoylglycine [periplasm] | several | - | - | -
Acetyl 4-Aminobenzoylglycine diffusion extracellular to periplasm | Acetyl 4-Aminobenzoylglycine [extracellular space] <=> Acetyl 4-Aminobenzoylglycine [periplasm] | several | - | - | -
acetate diffusion extracellular to periplasm | Acetate [extracellular space] <=> Acetate [periplasm] | several | - | - | -
acetate transporter, periplasmatic | Acetate [periplasm] <=> Acetate [cytosol] | several | - | - | -
Adenine diffusion extracellular to periplasm | Adenine [extracellular space] <=> Adenine [periplasm] | several | - | - | -
Adenosine diffusion extracellular to periplasm | Adenosine [extracellular space] <=> Adenosine [periplasm] | several | - | - | -
Adenosine Transport Cnt3, periplasmatic | Adenosine [periplasm] + proton [periplasm] <=> Adenosine [cytosol] + proton [cytosol] | several | - | - | -
Adenosylcobalamin diffusion extracellular to periplasm | Adenosylcobalamin [extracellular space] <=> Adenosylcobalamin [periplasm] | several | - | - | -
Adenosylcobalamin transport via ABC system, periplasmatic | Adenosylcobalamin [periplasm] + ATP [cytosol] + Water [cytosol] => Adenosylcobalamin [cytosol] + ADP [cytosol] + proton [cytosol] + hydrogenphosphate [cytosol] | several | - | - | -

Subsystem: Transport, periplasmatic